One subsystem of AGORA2 Escherichia coli KTE5, a genome-scale metabolic model of Escherichia coli KTE5, version 2.01: 16 reactions and 33 genes.

reaction | equation | compartment | EC | gene rule | PMID
2-Hydroxybutyrate:NAD+ Oxidoreductase | 2-Hydroxybutyrate + Nicotinamide adenine dinucleotide <-> 2-Oxobutanoate + proton + Nicotinamide adenine dinucleotide - reduced | cytosol | 1.1.1.27 | WCE_RS05795 | -
2-Oxobutanoate formate lyase | 2-Oxobutanoate + Coenzyme A -> Formate + Propanoyl-CoA | cytosol | 2.3.1.54 | (WCE_RS04025 or WCE_RS21755 or WCE_RS02830 or WCE_RS08205) or WCE_RS08205 | -
2-Methylcitrate Synthase | Water + Oxaloacetate + Propanoyl-CoA -> 2-methylcitrate(3-) + Coenzyme A + proton | cytosol | 2.3.3.5 | (WCE_RS24075 or WP_001285893.1) or WCE_RS03710 | -
2-methylcitrate dehydratase | 2-methylcitrate(3-) -> (Z)-but-2-ene-1,2,3-tricarboxylate + Water | cytosol | 4.2.1.79 | WP_001275885.1 or WCE_RS24070 | -
2-methylisocitrate dehydratase | (Z)-but-2-ene-1,2,3-tricarboxylate + Water -> (2S,3R)-3-hydroxybutane-1,2,3-tricarboxylate | cytosol | 4.2.1.99 | - | -
methylisocitrate lyase | (2S,3R)-3-hydroxybutane-1,2,3-tricarboxylate <-> Pyruvate + Succinate | cytosol | 4.1.3.30 | WP_000052170.1 or WCE_RS24080 | -
Malonyl CoA pyruvate carboxytransferase | Malonyl-CoA + Pyruvate <-> Acetyl-CoA + Oxaloacetate | cytosol | - | WCE_RS02075 | -
S 2 Methyl 3 oxopropanoyl CoA pyruvate carboxyltransferase | (S)-methylmalonyl-CoA(5-) + Pyruvate <-> Oxaloacetate + Propanoyl-CoA | cytosol | - | WCE_RS02075 | -
Propanoyl-CoA:acetyl-CoA C-acyltransferase | choloyl-CoA(4-) + Propanoyl-CoA <-> 3alpha,7alpha,12alpha-trihydroxy-24-oxo-5beta-cholestan-26-oyl-CoA(4-) + Coenzyme A | cytosol | - | WCE_RS24050 or WP_001350624.1 | -
Phosphate acetyltransferase | hydrogenphosphate + Propanoyl-CoA -> Coenzyme A + Propanoyl phosphate | cytosol | 2.3.1.8 | WP_000584522.1 or WP_000086709.1 or WCE_RS13120 | -
Propionate kinase | ADP + Propanoyl phosphate <-> ATP + Propionate | cytosol | 2.7.2.1 | (WCE_RS13125 or WCE_RS02800 or WCE_RS08200 or WP_000095707.1) or (WCE_RS08200 or WP_001298325.1 or WCE_RS02800) or (WCE_RS02800 or WP_001298325.1 or WCE_RS08200) | -
Acetate Coenzyme A Ligase (ADP-Forming) | ATP + Coenzyme A + Propionate -> ADP + hydrogenphosphate + Propanoyl-CoA | cytosol | 6.2.1.13 | (WCE_RS03325 or WP_001514395.1) and (WCE_RS24065 or WP_000010273.1) | -
Acetyl Coenzyme A Synthase (Propionate) | ATP + Coenzyme A + Propionate -> AMP + Propanoyl-CoA + Diphosphate | cytosol | 6.2.1.17 | WCE_RS24065 or WP_000010273.1 | -
3-Hydroxypropionate Dehydrogenase | 3-hydroxypropionate + Nicotinamide adenine dinucleotide <-> proton + 3-oxopropanoate + Nicotinamide adenine dinucleotide - reduced | cytosol | 1.1.1.59 | WCE_RS17210 | -
3-Oxopropanoate:NADP+ oxidoreductase (decarboxylating, CoA-acetylating) | Coenzyme A + 3-oxopropanoate + Nicotinamide adenine dinucleotide phosphate <-> proton + Malonyl-CoA + Nicotinamide adenine dinucleotide phosphate - reduced | cytosol | - | WP_000799949.1 or WCE_RS06680 or WP_001289178.1 | -
Acetoacetyl Coenzyme A:Acetate Coa-Transferase | Acetoacetate + ATP + Coenzyme A -> Acetoacetyl-CoA + AMP + Diphosphate | cytosol | 6.2.1.16 | (WP_001295492.1 or WCE_RS16110) and unknown gene | -

Genes: WCE_RS05795, WCE_RS17210, WP_001295492.1, WCE_RS16110, WCE_RS03325, WP_001514395.1, WCE_RS24065, WP_000010273.1, WCE_RS02075, WP_001275885.1, WCE_RS24070, WP_000052170.1, WCE_RS24080, WCE_RS24075, WP_001285893.1, WCE_RS03710, WP_000799949.1, WCE_RS06680, WP_001289178.1, WCE_RS04025, WCE_RS21755, WCE_RS02830, WCE_RS08205, WCE_RS13125, WCE_RS02800, WCE_RS08200, WP_000095707.1, WP_001298325.1, WCE_RS24050, WP_001350624.1, WP_000584522.1, WP_000086709.1, WCE_RS13120

Subsystem: Propanoate metabolism